One subsystem of SRR9275513.asm1 (Gibbons-Lab/2021_microbiome_course_data), a genome-scale metabolic model of an organism or community that the file does not name: 4 reactions and 5 genes.
The model file names no subsystems; reactions are grouped by the subsystem or pathway that their identifiers have in BiGG, VMH, KEGG or MetaCyc, so a group may be only a fragment of its pathway.

1. Aldehyde dehydrogenase  formaldehyde  NAD, EC 1.2.1.46
   Formaldehyde + H2O + NAD+ -> Formate + 2 H+ + NADH  (cytosol)
   Genes: k141_161_14 or k141_51_130

2. Formyl coa hydrolase, EC 3.1.2.10
   Formyl-CoA(4-) + H2O -> CoA + Formate + H+  (cytosol)
   Genes: k141_159_10

3. CMCBTFL
   Carboxymycobactin T (R=8 carbon, final carbon is carboxyl group) [cytosol] + Iron (Fe3+) [extracellular space] -> Iron(III) chelated carboxymycobactin T (R=8 carbon, final carbon is carboxyl group) [cytosol]
   Genes: k141_101_19 and k141_58_103

4. CMCBTFU
   Iron(III) chelated carboxymycobactin T (R=8 carbon, final carbon is carboxyl group) -> Carboxymycobactin T (R=8 carbon, final carbon is carboxyl group) + Iron (Fe3+) + H+  (cytosol)
   Genes: k141_101_19 and k141_58_103

Subsystem: Redox Metabolism